EMBL GEMs Reyranella massiliensis 521: Murein Recycling
Organism: Reyranella massiliensis 521
26 reactions and 17 genes.
The model file names no subsystems; reactions are grouped by the subsystem or pathway that their identifiers have in BiGG, VMH, KEGG or MetaCyc, so a group may be only a fragment of its pathway.

reaction | equation | compartment | EC | gene rule | PMID
D-alanine-D-alanine dipeptidase | D-Alanyl-D-alanine + H2O -> 2 D-Alanine | cytosol | 3.4.13.22 | WP_020698291.1 | -
Murein D,D-endopeptidase (murein3px4p) (periplasm) | H2O + Two disacharide linked murein units, tripeptide crosslinked tetrapeptide (A2pm->D-ala) (middle of chain) -> Two linked disacharide tetrapeptide and tripeptide murein units (uncrosslinked, middle of chain) | periplasm | - | WP_020695631.1 | -
Murein lytic transglycosylase (murein4p3p) (periplasm) | Two linked disacharide tetrapeptide and tripeptide murein units (uncrosslinked, middle of chain) -> N-Acetyl-D-glucosamine(anhydrous)N-Acetylmuramyl-tripeptide + N-Acetyl-D-glucosamine(anhydrous)N-Acetylmuramyl-tetrapeptide | periplasm | - | WP_020694438.1 or WP_020696815.1 or WP_020697663.1 or WP_020698007.1 or WP_020698812.1 | -
N-Acetyl-D-glucosamine(anhydrous)N-Acetylmuramyl-tripeptide amidase (periplasm) | N-Acetyl-D-glucosamine(anhydrous)N-Acetylmuramyl-tripeptide + H2O -> L-alanine-D-glutamate-meso-2,6-diaminoheptanedioate + N-Acetyl-D-glucosamine(anhydrous)N-Acetylmuramic acid | periplasm | - | WP_051150106.1 | -
Tripeptide (LalaDgluMdap) transport via ABC system (periplasm) | ATP [cytosol] + H2O [cytosol] + L-alanine-D-glutamate-meso-2,6-diaminoheptanedioate [periplasm] -> L-alanine-D-glutamate-meso-2,6-diaminoheptanedioate [cytosol] + ADP [cytosol] + H+ [cytosol] + Phosphate [cytosol] | several | - | - | -
UDP-N-acetylmuramate:L-alanyl-gamma-D-glutamyl-meso-diaminopimelate ligase | L-alanine-D-glutamate-meso-2,6-diaminoheptanedioate + ATP + UDP-N-acetylmuramate -> ADP + H+ + Phosphate + UDP-N-acetylmuramoyl-L-alanyl-D-gamma-glutamyl-meso-2,6-diaminopimelate | cytosol | - | - | -
GlcNAc-anhMurNAc transport in via proton symport (periplasm) | N-Acetyl-D-glucosamine(anhydrous)N-Acetylmuramic acid [periplasm] + H+ [periplasm] -> N-Acetyl-D-glucosamine(anhydrous)N-Acetylmuramic acid [cytosol] + H+ [cytosol] | several | - | WP_020699067.1 | -
N-Acetyl-D-glucosamine(anhydrous)N-Acetylmuramyl beta -1,4-N-acetylglucosaminidase | N-Acetyl-D-glucosamine(anhydrous)N-Acetylmuramic acid + H2O -> N-Acetyl-D-glucosamine + 1,6-anhydrous-N-Acetylmuramate | cytosol | - | WP_043283562.1 | -
N-acetylglucosamine kinase | N-Acetyl-D-glucosamine + ATP -> N-Acetyl-D-glucosamine 6-phosphate + ADP + H+ | cytosol | 2.7.1.59 | - | -
1,6-anhydrous-N-Acetylmuramate kinase | 1,6-anhydrous-N-Acetylmuramate + ATP + H2O -> N-acetylmuramate 6-phosphate + ADP + H+ | cytosol | - | WP_043283749.1 | -
GlcNAc-anhMurNAc tripeptide transport in via proton symport (periplasm) | N-Acetyl-D-glucosamine(anhydrous)N-Acetylmuramyl-tripeptide [periplasm] + H+ [periplasm] -> N-Acetyl-D-glucosamine(anhydrous)N-Acetylmuramyl-tripeptide [cytosol] + H+ [cytosol] | several | - | WP_020699067.1 | -
N-Acetyl-D-glucosamine(anhydrous)N-Acetylmuramyl-tripeptide amidase | N-Acetyl-D-glucosamine(anhydrous)N-Acetylmuramyl-tripeptide + H2O -> L-alanine-D-glutamate-meso-2,6-diaminoheptanedioate + N-Acetyl-D-glucosamine(anhydrous)N-Acetylmuramic acid | cytosol | - | WP_020697157.1 | -
N-Acetyl-D-glucosamine(anhydrous)N-Acetylmuramyl-tripeptide beta -1,4-N-acetylglucosaminidase | N-Acetyl-D-glucosamine(anhydrous)N-Acetylmuramyl-tripeptide + H2O -> N-Acetyl-D-glucosamine + 1,6-anhydrous-N-Acetylmuramyl-tripeptide | cytosol | - | WP_043283562.1 | -
Anhydrous-N-Acetylmuramyl-tripeptide amidase | 1,6-anhydrous-N-Acetylmuramyl-tripeptide + H2O -> L-alanine-D-glutamate-meso-2,6-diaminoheptanedioate + 1,6-anhydrous-N-Acetylmuramate | cytosol | - | WP_020697157.1 | -
GlcNAc-anhMurNAc tetrapeptide transport in via proton symport (periplasm) | N-Acetyl-D-glucosamine(anhydrous)N-Acetylmuramyl-tetrapeptide [periplasm] + H+ [periplasm] -> N-Acetyl-D-glucosamine(anhydrous)N-Acetylmuramyl-tetrapeptide [cytosol] + H+ [cytosol] | several | - | WP_020699067.1 | -
N-Acetyl-D-glucosamine(anhydrous)N-Acetylmuramyl-tetrapeptide amidase | N-Acetyl-D-glucosamine(anhydrous)N-Acetylmuramyl-tetrapeptide + H2O -> L-alanine-D-glutamate-meso-2,6-diaminoheptanedioate-D-alanine + N-Acetyl-D-glucosamine(anhydrous)N-Acetylmuramic acid | cytosol | - | WP_020697157.1 | -
Tetrapeptide L,D-carboxypeptidase | L-alanine-D-glutamate-meso-2,6-diaminoheptanedioate-D-alanine + H2O -> L-alanine-D-glutamate-meso-2,6-diaminoheptanedioate + D-Alanine | cytosol | - | - | -
N-Acetyl-D-glucosamine(anhydrous)N-Acetylmuramyl-tetrapeptide beta -1,4-N-acetylglucosaminidase | N-Acetyl-D-glucosamine(anhydrous)N-Acetylmuramyl-tetrapeptide + H2O -> N-Acetyl-D-glucosamine + 1,6-anhydrous-N-Acetylmuramyl-tetrapeptide | cytosol | - | WP_043283562.1 | -
Anhydrous-N-Acetylmuramyl-tetrapeptide amidase | 1,6-anhydrous-N-Acetylmuramyl-tetrapeptide + H2O -> L-alanine-D-glutamate-meso-2,6-diaminoheptanedioate-D-alanine + 1,6-anhydrous-N-Acetylmuramate | cytosol | - | WP_020697157.1 | -
Murein D,D-endopeptidase (murein5px4p) (periplasm) | H2O + Two disacharide linked murein units, pentapeptide crosslinked tetrapeptide (A2pm->D-ala) (middle of chain) -> Two linked disacharide pentapeptide and tetrapeptide murein units (uncrosslinked, middle of chain) | periplasm | - | WP_020695631.1 | -
Murein D,D-endopeptidase (murein4px4px4p) (periplasm) | H2O + Three disacharide linked murein units (tetrapeptide crosslinked tetrapeptide (A2pm->D-ala) & tetrapeptide corsslinked tetrapeptide (A2pm->D-ala)) (middle of chain) -> Three disacharide linked murein units (tetrapeptide crosslinked tetrapeptide (A2pm->D-ala), one uncrosslinked tetrapaptide) (middle of chain) | periplasm | - | WP_020695631.1 | -
Murein lytic transglycosylase (murein4px4p4p) (periplasm) | Three disacharide linked murein units (tetrapeptide crosslinked tetrapeptide (A2pm->D-ala), one uncrosslinked tetrapaptide) (middle of chain) -> N-Acetyl-D-glucosamine(anhydrous)N-Acetylmuramyl-tetrapeptide + Two disacharide linked murein units, tetrapeptide corsslinked tetrapeptide (A2pm->D-ala) (middle of chain) | periplasm | - | WP_020694438.1 or WP_020696815.1 or WP_020697663.1 or WP_020698007.1 or WP_020698812.1 | -
Murein D,D-endopeptidase (murein4px4p) (periplasm) | H2O + Two disacharide linked murein units, tetrapeptide corsslinked tetrapeptide (A2pm->D-ala) (middle of chain) -> Two linked disacharide tetrapeptide murein units (uncrosslinked, middle of chain) | periplasm | - | WP_020695631.1 | -
Murein lytic transglycosylase (murein4p4p) (periplasm) | Two linked disacharide tetrapeptide murein units (uncrosslinked, middle of chain) -> 2 N-Acetyl-D-glucosamine(anhydrous)N-Acetylmuramyl-tetrapeptide | periplasm | - | WP_020694438.1 or WP_020696815.1 or WP_020697663.1 or WP_020698007.1 or WP_020698812.1 | -
Murein L,D-endopeptidase (murein5px3p) (periplasm) | H2O + Two disacharide linked murein units, pentapeptide corsslinked tripeptide (A2pm->A2pm) (middle of chain) -> Two linked disacharide pentapeptide and tripeptide murein units (uncrosslinked, middle of chain) | periplasm | - | WP_020695138.1 or WP_020697169.1 or WP_043286877.1 or WP_083855909.1 or WP_083855921.1 | -
Murein lytic transglycosylase (murein3p3p) (periplasm) | Two linked disacharide tripeptide murein units (uncrosslinked, middle of chain) -> 2 N-Acetyl-D-glucosamine(anhydrous)N-Acetylmuramyl-tripeptide | periplasm | - | WP_020694438.1 or WP_020696815.1 or WP_020697663.1 or WP_020698007.1 or WP_020698812.1 | -

Genes: WP_020697157.1, WP_051150106.1, WP_043283562.1, WP_020699067.1, WP_020698291.1, WP_043283749.1, WP_020695631.1, WP_020695138.1, WP_020697169.1, WP_043286877.1, WP_083855909.1, WP_083855921.1, WP_020694438.1, WP_020696815.1, WP_020697663.1, WP_020698007.1, WP_020698812.1